A KEGG organism pathway
Organism: Thermodesulfovibrio yellowstonii (Prokaryotes > Bacteria > Nitrospirota > Thermodesulfovibrio) (part 5 of 5)
Projected from a reference pathway through KEGG orthologs, so not all of it need apply to this organism.

Further reactions:
  Dimethylallyl diphosphate <=> tRNA containing 6-isopentenyladenosine. Dimethylallyl diphosphate + tRNA adenine <=> Diphosphate + tRNA containing 6-isopentenyladenosine (R01122, EC 2.5.1.75). Catalysed by tRNA dimethylallyltransferase: miaA (THEYE_A0817).
  2-Oxobutanoate <=> Propanoyl-CoA. 2 Oxidized ferredoxin + 2-Oxobutanoate + CoA <=> 2 Reduced ferredoxin + Propanoyl-CoA + CO2 + 2 H+ (R01199, EC 1.2.7.1). Catalysed by pyruvate ferredoxin oxidoreductase alpha subunit: THEYE_A0909; pyruvate ferredoxin oxidoreductase beta subunit: THEYE_A0910; pyruvate ferredoxin oxidoreductase delta subunit: THEYE_A0908; pyruvate ferredoxin oxidoreductase gamma subunit: THEYE_A0907.
  D-Fructose 1-phosphate <=> Glycerone phosphate. D-Fructose 1-phosphate <=> Glycerone phosphate + D-Glyceraldehyde (R02568, EC 4.1.2.13). Catalysed by fructose-bisphosphate aldolase, class II: THEYE_A1945.
  beta-D-Glucose <=> beta-D-Glucose 6-phosphate. ATP + beta-D-Glucose <=> ADP + beta-D-Glucose 6-phosphate (R01600, EC 2.7.1.2). Catalysed by glucokinase: THEYE_A0100.
  CTP <=> CMP. CTP + H2O <=> CMP + Diphosphate (R00515, EC 3.6.1.9). Catalysed by nucleoside triphosphate diphosphatase: THEYE_A2090.
  CMP <=> Cytidine. CMP + H2O <=> Cytidine + Orthophosphate (R00511, EC 3.1.3.5). Catalysed by 5'/3'-nucleotidase: surE.
  CDP <=> CMP. ATP + CMP <=> ADP + CDP (R00512, EC 2.7.4.25). Catalysed by CMP/dCMP kinase: cmk (THEYE_A1768).
  dCTP <=> dUTP. dCTP + H2O <=> dUTP + Ammonia (R02325, EC 3.5.4.13). Catalysed by dCTP deaminase: dcd (THEYE_A1937).
  dUDP <=> dUMP. ATP + dUMP <=> ADP + dUDP (R02098, EC 2.7.4.9). Catalysed by dTMP kinase: tmk.
  dUTP <=> UTP. UTP + Formate <=> dUTP + CO2 + H2O (R11635, EC 1.1.98.6). Catalysed by ribonucleoside-triphosphate reductase (formate): nrdD.
  CTP <=> dCTP. CTP + Formate <=> dCTP + CO2 + H2O (R11636, EC 1.1.98.6). Catalysed by ribonucleoside-triphosphate reductase (formate): nrdD.
  L-Serine <=> 5,10-Methylenetetrahydromethanopterin. L-Serine + 5,6,7,8-Tetrahydromethanopterin <=> 5,10-Methylenetetrahydromethanopterin + Glycine + H2O (R09099, EC 2.1.2.1). Catalysed by glycine hydroxymethyltransferase: glyA2.
  Chitobiose <=> N-Acetyl-D-glucosamine. Chitobiose + H2O <=> 2 N-Acetyl-D-glucosamine (R00022, EC 3.2.1.52). Catalysed by beta-N-acetylhexosaminidase: THEYE_A1334.
  Uroporphyrinogen I <=> Coproporphyrinogen I. Uroporphyrinogen I <=> Coproporphyrinogen I + 4 CO2 (R04972, EC 4.1.1.37). Catalysed by uroporphyrinogen decarboxylase: hemE.
  Protoporphyrin <=> Magnesium protoporphyrin. ATP + Protoporphyrin + Magnesium cation + H2O <=> ADP + Orthophosphate + Magnesium protoporphyrin + 2 H+ (R03877, EC 6.6.1.1). Catalysed by magnesium chelatase subunit D: THEYE_A1074; magnesium chelatase subunit I: THEYE_A1075.
  Hydroxyproline <=> L-1-Pyrroline-3-hydroxy-5-carboxylate. Hydroxyproline + NAD+ <=> L-1-Pyrroline-3-hydroxy-5-carboxylate + NADH + H+ (R03291, EC 1.5.1.2). Catalysed by pyrroline-5-carboxylate reductase: proC.
  Hydroxyproline <=> L-1-Pyrroline-3-hydroxy-5-carboxylate. Hydroxyproline + NADP+ <=> L-1-Pyrroline-3-hydroxy-5-carboxylate + NADPH + H+ (R03293, EC 1.5.1.2). Catalysed by pyrroline-5-carboxylate reductase: proC.
  alpha-D-Ribose 1-phosphate <=> D-Ribose 5-phosphate (R01057, EC 5.4.2.2). Catalysed by phosphomannomutase / phosphoglucomutase: THEYE_A0095.
  UMP <=> UTP. UTP + H2O <=> UMP + Diphosphate (R00662, EC 3.6.1.9). Catalysed by nucleoside triphosphate diphosphatase: THEYE_A2090.
  UMP <=> Uridine. UMP + H2O <=> Uridine + Orthophosphate (R00963, EC 3.1.3.5). Catalysed by 5'/3'-nucleotidase: surE.
  UMP <=> Uracil. UMP + Diphosphate <=> Uracil + 5-Phospho-alpha-D-ribose 1-diphosphate (R00966, EC 2.4.2.9). Catalysed by pyrimidine operon attenuation protein / uracil phosphoribosyltransferase: THEYE_A1237.
  Thiamin diphosphate <=> Thiamin triphosphate. Thiamin diphosphate + ADP <=> Thiamin triphosphate + AMP (R11319, EC 2.7.4.3). Catalysed by adenylate kinase: THEYE_A1836.
  Inositol 1-phosphate <=> myo-Inositol. Inositol 1-phosphate + H2O <=> myo-Inositol + Orthophosphate (R01185, EC 3.1.3.25). Catalysed by myo-inositol-1(or 4)-monophosphatase: THEYE_A0972, THEYE_A1035.
  Menaquinone <=> Menaquinol. Menaquinone + H+ + NADH <=> Menaquinol + NAD+ (R02964, EC 1.6.5.2). Catalysed by NAD(P)H dehydrogenase (quinone): THEYE_A0331, THEYE_A1164.
  2-Polyprenyl-6-methoxy-1,4-benzoquinone <=> 2-Polyprenyl-3-methyl-6-methoxy-1,4-benzoquinone. 2-Polyprenyl-6-methoxy-1,4-benzoquinone + S-Adenosyl-L-methionine <=> 2-Polyprenyl-3-methyl-6-methoxy-1,4-benzoquinone + S-Adenosyl-L-homocysteine (R08774). Catalysed by demethylmenaquinone methyltransferase / 2-methoxy-6-polyprenyl-1,4-benzoquinol methylase: THEYE_A0189.
  Links Ubiquinol and Ubiquinone. 2 Ubiquinol + Oxygen + 4 H+ <=> 2 Ubiquinone + 2 H2O + 4 H+ (R11325, EC 7.1.1.7). Catalysed by cytochrome bd ubiquinol oxidase subunit I: THEYE_A1307; cytochrome bd ubiquinol oxidase subunit II: cydB (THEYE_A1308).
  L-Aspartate 4-semialdehyde <=> L-Homocysteine. Hydrogen sulfide + L-Aspartate 4-semialdehyde + 2 Reduced ferredoxin + 2 H+ <=> L-Homocysteine + H2O + 2 Oxidized ferredoxin (R12505, EC 2.8.1.16). Catalysed by L-aspartate semialdehyde sulfurtransferase ferredoxin: THEYE_A1680.
  meso-2,6-Diaminoheptanedioate <=> UDP-N-acetylmuramoyl-L-alanyl-gamma-D-glutamyl-meso-2,6-diaminopimelate. ATP + UDP-N-acetylmuramoyl-L-alanyl-D-glutamate + meso-2,6-Diaminoheptanedioate <=> ADP + Orthophosphate + UDP-N-acetylmuramoyl-L-alanyl-gamma-D-glutamyl-meso-2,6-diaminopimelate (R02788, EC 6.3.2.13). Catalysed by UDP-N-acetylmuramoyl-L-alanyl-D-glutamate--2,6-diaminopimelate ligase: THEYE_A1328.
  UDP-N-acetylmuramoyl-L-alanyl-gamma-D-glutamyl-meso-2,6-diaminopimelate <=> UDP-N-acetylmuramoyl-L-alanyl-D-glutamyl-6-carboxy-L-lysyl-D-alanyl-D-alanine. ATP + UDP-N-acetylmuramoyl-L-alanyl-gamma-D-glutamyl-meso-2,6-diaminopimelate + D-Alanyl-D-alanine <=> ADP + Orthophosphate + UDP-N-acetylmuramoyl-L-alanyl-D-glutamyl-6-carboxy-L-lysyl-D-alanyl-D-alanine (R04617, EC 6.3.2.10). Catalysed by UDP-N-acetylmuramoyl-tripeptide--D-alanyl-D-alanine ligase: murF (THEYE_A1327).
  UDP-N-acetylmuramoyl-L-alanyl-D-glutamyl-6-carboxy-L-lysyl-D-alanyl-D-alanine <=> Undecaprenyl-diphospho-N-acetylmuramoyl-L-alanyl-D-glutamyl-meso-2,6-diaminopimeloyl-D-alanyl-D-alanine. UDP-N-acetylmuramoyl-L-alanyl-D-glutamyl-6-carboxy-L-lysyl-D-alanyl-D-alanine + di-trans,poly-cis-Undecaprenyl phosphate <=> UMP + Undecaprenyl-diphospho-N-acetylmuramoyl-L-alanyl-D-glutamyl-meso-2,6-diaminopimeloyl-D-alanyl-D-alanine (R05630, EC 2.7.8.13). Catalysed by phospho-N-acetylmuramoyl-pentapeptide-transferase: mraY (THEYE_A1326).
  Undecaprenyl-diphospho-N-acetylmuramoyl-L-alanyl-D-glutamyl-meso-2,6-diaminopimeloyl-D-alanyl-D-alanine <=> Undecaprenyl-diphospho-N-acetylmuramoyl-(N-acetylglucosamine)-L-alanyl-D-glutamyl-meso-2,6-diaminopimeloyl-D-alanyl-D-alanine. Undecaprenyl-diphospho-N-acetylmuramoyl-L-alanyl-D-glutamyl-meso-2,6-diaminopimeloyl-D-alanyl-D-alanine + UDP-N-acetyl-alpha-D-glucosamine <=> Undecaprenyl-diphospho-N-acetylmuramoyl-(N-acetylglucosamine)-L-alanyl-D-glutamyl-meso-2,6-diaminopimeloyl-D-alanyl-D-alanine + UDP (R05032, EC 2.4.1.227). Catalysed by UDP-N-acetylglucosamine--N-acetylmuramyl-(pentapeptide) pyrophosphoryl-undecaprenol N-acetylglucosamine transferase: murG (THEYE_A1322).
  UDP-glucose <=> D-Glucose 1-phosphate. UDP-glucose + H2O <=> UMP + D-Glucose 1-phosphate (R00287, EC 3.6.1.9). Catalysed by nucleoside triphosphate diphosphatase: THEYE_A2090.
  Cellobiose <=> D-Glucose. Cellobiose + H2O <=> 2 D-Glucose (R00306, EC 3.2.1.21). Catalysed by beta-glucosidase: THEYE_A1789.
  Cellodextrin <=> Cellobiose. Cellodextrin + (n-2) H2O <=> (n-2) D-Glucose + Cellobiose (R02887, EC 3.2.1.21). Catalysed by beta-glucosidase: THEYE_A1789.
  beta-D-Glucoside <=> D-Glucose. beta-D-Glucoside + H2O <=> D-Glucose + ROH (R03527, EC 3.2.1.21). Catalysed by beta-glucosidase: THEYE_A1789.
  Nicotinate D-ribonucleotide <=> Deamino-NAD+. Deamino-NAD+ + H2O <=> AMP + Nicotinate D-ribonucleotide (R03004, EC 3.6.1.9). Catalysed by nucleoside triphosphate diphosphatase: THEYE_A2090.
  Nicotinate D-ribonucleotide <=> Nicotinate D-ribonucleoside. Nicotinate D-ribonucleotide + H2O <=> Nicotinate D-ribonucleoside + Orthophosphate (R03346, EC 3.1.3.5). Catalysed by 5'/3'-nucleotidase: surE.
  NAD+ <=> NADP+. ATP + NAD+ <=> ADP + NADP+ (R00104, EC 2.7.1.23). Catalysed by NAD+ kinase: THEYE_A0657.
  NAD+ <=> Nicotinamide. NAD+ + Histone N6-acetyl-L-lysine + H2O <=> Nicotinamide + Histone-L-lysine + O-Acetyl-ADP-ribose + H+ (R10633, EC 2.3.1.286). Catalysed by NAD-dependent protein deacetylase/lipoamidase: THEYE_A0686.
  NAD+ <=> Nicotinamide. NAD+ + Protein N6-acetyl-L-lysine + H2O <=> Nicotinamide + Protein lysine + O-Acetyl-ADP-ribose + H+ (R10634, EC 2.3.1.286). Catalysed by NAD-dependent protein deacetylase/lipoamidase: THEYE_A0686.
  dGDP <=> dGTP. dGTP + Pyruvate <=> dGDP + Phosphoenolpyruvate (R01858, EC 2.7.1.40). Catalysed by pyruvate kinase: pyk.
  dGDP <=> dGMP. ATP + dGMP <=> ADP + dGDP (R02090, EC 2.7.4.8). Catalysed by guanylate kinase: THEYE_A0404.
  dCDP <=> dCMP. ATP + dCMP <=> ADP + dCDP (R01665, EC 2.7.4.25). Catalysed by CMP/dCMP kinase: cmk.
  L-Alanine <=> D-Alanine (R00401, EC 5.1.1.1). Catalysed by alanine racemase: alr (THEYE_A0341).
  Formylmethanofuran <=> Formate. Formylmethanofuran + H2O <=> Formate + Methanofuran (R08060, EC 1.2.7.12). Catalysed by formylmethanofuran dehydrogenase subunit E: THEYE_A1399.
  Formate <=> CO2. Formate + NAD+ <=> H+ + CO2 + NADH (R00519, EC 1.17.1.9). Catalysed by formate dehydrogenase major subunit: THEYE_A0891; formate dehydrogenase iron-sulfur subunit: THEYE_A0683, THEYE_A0893, THEYE_A1281.
  Indole <=> L-Tryptophan. L-Serine + Indole <=> L-Tryptophan + H2O (R00674, EC 4.2.1.20). Catalysed by tryptophan synthase alpha chain: trpA; tryptophan synthase beta chain: trpB; tryptophan synthase beta chain: THEYE_A0084.
  dTTP <=> dTMP. dTTP + H2O <=> dTMP + Diphosphate (R11323, EC 3.6.1.9). Catalysed by nucleoside triphosphate diphosphatase: THEYE_A2090.
  Thymidine <=> dTMP. dTMP + H2O <=> Thymidine + Orthophosphate (R01569, EC 3.1.3.5). Catalysed by 5'/3'-nucleotidase: surE.
  7,8-Diaminononanoate <=> 8-Amino-7-(carboxyamino)nonanoate. 7,8-Diaminononanoate + CO2 <=> 8-Amino-7-(carboxyamino)nonanoate (R12933, EC 6.3.3.3). Catalysed by dethiobiotin synthetase: bioD.
  Biotin <=> Biotinyl-5'-AMP. ATP + Biotin <=> Diphosphate + Biotinyl-5'-AMP (R01074, EC 6.3.4.15). Catalysed by BirA family transcriptional regulator, biotin operon repressor / biotin---[acetyl-CoA-carboxylase] ligase: THEYE_A1611, THEYE_A1663.
  Biotinyl-5'-AMP <=> Holo-[carboxylase]. Biotinyl-5'-AMP + Apo-[carboxylase] <=> AMP + Holo-[carboxylase] (R05145, EC 6.3.4.15). Catalysed by BirA family transcriptional regulator, biotin operon repressor / biotin---[acetyl-CoA-carboxylase] ligase: THEYE_A1611, THEYE_A1663.
  Maltose <=> D-Glucose. Amylose + n D-Glucose <=> n Maltose (R05196, EC 2.4.1.25). Catalysed by 4-alpha-glucanotransferase: malQ.
  S-Adenosyl-L-homocysteine <=> S-Inosyl-L-homocysteine. S-Adenosyl-L-homocysteine + H2O <=> S-Inosyl-L-homocysteine + Ammonia (R00193, EC 3.5.4.28). Catalysed by 5-methylthioadenosine/S-adenosylhomocysteine deaminase: THEYE_A1213.
  O-Acetyl-L-serine <=> S-Sulfo-L-cysteine. O-Acetyl-L-serine + Thiosulfate <=> S-Sulfo-L-cysteine + Acetate (R03132, EC 2.5.1.144). Catalysed by S-sulfo-L-cysteine synthase (O-acetyl-L-serine-dependent): THEYE_A0968.
  Naringenin <=> Naringenin 7-O-beta-D-glucoside. Naringenin 7-O-beta-D-glucoside + H2O <=> Naringenin + beta-D-Glucose (R13081, EC 3.2.1.21). Catalysed by beta-glucosidase: THEYE_A1789.
  (S)-4-Hydroxymandelonitrile <=> Dhurrin. Dhurrin + H2O <=> (S)-4-Hydroxymandelonitrile + beta-D-Glucose (R10035, EC 3.2.1.21). Catalysed by beta-glucosidase: THEYE_A1789.
  Reduced FMN <=> Prenylated FMNH2. Dimethylallyl phosphate + Reduced FMN <=> Prenylated FMNH2 + Orthophosphate (R11225, EC 2.5.1.129). Catalysed by flavin prenyltransferase: THEYE_A0981.
  Molybdoenzyme molybdenum cofactor <=> Guanylyl molybdenum cofactor. Molybdoenzyme molybdenum cofactor + GTP <=> Guanylyl molybdenum cofactor + Diphosphate (R11581, EC 2.7.7.77). Catalysed by molybdenum cofactor guanylyltransferase: THEYE_A0339.
  Propanoate <=> Propanoyl-CoA. ATP + Propanoate + CoA <=> ADP + Orthophosphate + Propanoyl-CoA (R00920, EC 6.2.1.13). Catalysed by acetate---CoA ligase (ADP-forming): THEYE_A1602, THEYE_A1654.
  Propanoate <=> Propanoyl-CoA. ATP + Propanoate + CoA <=> AMP + Diphosphate + Propanoyl-CoA (R00925, EC 6.2.1.1). Catalysed by acetyl-CoA synthetase: acsA.
  D-Tagatose 6-phosphate <=> D-Tagatose 1,6-bisphosphate. D-Tagatose 6-phosphate + ATP <=> D-Tagatose 1,6-bisphosphate + ADP (R03236, EC 2.7.1.11). Catalysed by ATP-dependent phosphofructokinase / diphosphate-dependent phosphofructokinase: THEYE_A1948.
  myo-Inositol 4-phosphate <=> myo-Inositol. myo-Inositol 4-phosphate + H2O <=> myo-Inositol + Orthophosphate (R01186, EC 3.1.3.25). Catalysed by myo-inositol-1(or 4)-monophosphatase: THEYE_A0972, THEYE_A1035.
  3,4-Dihydroxymandelaldehyde <=> 3,4-Dihydroxyphenylethyleneglycol. 3,4-Dihydroxyphenylethyleneglycol + NAD+ <=> 3,4-Dihydroxymandelaldehyde + NADH + H+ (R04880, EC 1.1.1.1). Catalysed by alcohol dehydrogenase, propanol-preferring: THEYE_A0694.
  3'-Phosphoadenylyl sulfate <=> Adenylyl sulfate. 3'-Phosphoadenylyl sulfate + H2O <=> Adenylyl sulfate + Orthophosphate (R00508, EC 3.1.3.7). Catalysed by bifunctional oligoribonuclease and PAP phosphatase NrnA: THEYE_A1886.
  sn-Glycerol 3-phosphate <=> Glycerone phosphate. sn-Glycerol 3-phosphate + NAD+ <=> Glycerone phosphate + NADH + H+ (R00842, EC 1.1.1.94). Catalysed by glycerol-3-phosphate dehydrogenase (NAD(P)+): THEYE_A0581.
  sn-Glycerol 3-phosphate <=> Glycerone phosphate. sn-Glycerol 3-phosphate + NADP+ <=> Glycerone phosphate + NADPH + H+ (R00844, EC 1.1.1.94). Catalysed by glycerol-3-phosphate dehydrogenase (NAD(P)+): THEYE_A0581.
  sn-Glycerol 3-phosphate <=> 1-Acyl-sn-glycerol 3-phosphate. Acyl phosphate + sn-Glycerol 3-phosphate <=> 1-Acyl-sn-glycerol 3-phosphate + Orthophosphate (R12241, EC 2.3.1.275). Catalysed by acyl phosphate:glycerol-3-phosphate acyltransferase: THEYE_A0221.
  N-Acetyl-D-glucosamine 6-phosphate <=> D-Glucosamine 6-phosphate. N-Acetyl-D-glucosamine 6-phosphate + H2O <=> D-Glucosamine 6-phosphate + Acetate (R02059, EC 3.5.1.25). Catalysed by N-acetylglucosamine-6-phosphate deacetylase: THEYE_A0801.
  CDP-diacylglycerol <=> Phosphatidylglycerophosphate. CDP-diacylglycerol + sn-Glycerol 3-phosphate <=> CMP + Phosphatidylglycerophosphate (R01801, EC 2.7.8.5). Catalysed by CDP-diacylglycerol---glycerol-3-phosphate 3-phosphatidyltransferase: pgsA (THEYE_A0222).
  Phosphatidylglycerophosphate <=> Phosphatidylglycerol. Phosphatidylglycerophosphate + H2O <=> Phosphatidylglycerol + Orthophosphate (R02029, EC 3.1.3.27). Catalysed by phosphatidylglycerophosphatase A: THEYE_A0531.
  CDP-diacylglycerol + Phosphatidylglycerol <=> Cardiolipin. Phosphatidylglycerol + CDP-diacylglycerol <=> Cardiolipin + CMP (R02030, EC 2.7.8.41). Catalysed by cardiolipin synthase (CMP-forming): THEYE_A0322.
  D-Glucose 6-phosphate <=> D-Glucose. ATP + D-Glucose <=> ADP + D-Glucose 6-phosphate (R00299, EC 2.7.1.2). Catalysed by glucokinase: THEYE_A0100.
  D-Glucose 6-phosphate <=> D-Fructose 6-phosphate (R00771, EC 5.3.1.9). Catalysed by glucose-6-phosphate isomerase: pgi.
  D-Glucose 6-phosphate <=> 1D-myo-Inositol 3-phosphate (R07324, EC 5.5.1.4). Catalysed by myo-inositol-1-phosphate synthase: THEYE_A1394.
  L-Fuculose 1-phosphate <=> Glycerone phosphate. L-Fuculose 1-phosphate <=> Glycerone phosphate + (S)-Lactaldehyde (R02262, EC 4.1.2.17). Catalysed by L-fuculose-phosphate aldolase: THEYE_A0198.
  Trithionate <=> HSO3-. Trithionate + HO- + NAD+ + 2 H2O <=> 3 HSO3- + NADH + H+ (R00295, EC 1.8.1.22). Catalysed by dissimilatory sulfite reductase alpha subunit: dsrA; dissimilatory sulfite reductase beta subunit: dsrB.
  L-Asparagine <=> L-Aspartate. ATP + L-Aspartate + L-Glutamine + H2O <=> AMP + Diphosphate + L-Asparagine + L-Glutamate (R00578, EC 6.3.5.4). Catalysed by asparagine synthase (glutamine-hydrolysing): asnB (THEYE_A0484).
  ITP <=> IMP. ITP + H2O <=> IMP + Diphosphate (R00720, EC 3.6.1.66). Catalysed by XTP/dITP diphosphohydrolase: rdgB; nucleoside triphosphate diphosphatase: THEYE_A2090.
  ITP <=> IDP. ATP + IDP <=> ADP + ITP (R00722, EC 2.7.4.6). Catalysed by nucleoside-diphosphate kinase: THEYE_A1588, THEYE_A1640.
  Ethanol <=> Acetaldehyde. Ethanol + NAD+ <=> Acetaldehyde + NADH + H+ (R00754, EC 1.1.1.1). Catalysed by alcohol dehydrogenase, propanol-preferring: THEYE_A0694.
  D-Sorbitol <=> D-Fructose. D-Sorbitol + NAD+ <=> D-Fructose + NADH + H+ (R00875, EC 1.1.1.14). Catalysed by L-iditol 2-dehydrogenase: THEYE_A0455, THEYE_A1024.
  Dolichyl phosphate D-mannose <=> GDP-mannose + Dolichyl phosphate. GDP-mannose + Dolichyl phosphate <=> GDP + Dolichyl phosphate D-mannose (R01009, EC 2.4.1.83). Catalysed by dolichol-phosphate mannosyltransferase: THEYE_A0411.
  Cob(I)alamin <=> Cobamide coenzyme. ATP + Cob(I)alamin <=> Triphosphate + Cobamide coenzyme (R01492, EC 2.5.1.17). Catalysed by cob(I)alamin adenosyltransferase: THEYE_A0349.
  Deoxycytidine <=> dCMP. dCMP + H2O <=> Deoxycytidine + Orthophosphate (R01664, EC 3.1.3.5). Catalysed by 5'/3'-nucleotidase: surE.
  Butanoic acid <=> Butanoyl-CoA. ATP + Butanoic acid + CoA <=> AMP + Diphosphate + Butanoyl-CoA (R01176, EC 6.2.1.2). Catalysed by medium-chain acyl-CoA synthetase: THEYE_A0580.
  (R)-S-Lactoylglutathione <=> (R)-Lactate. (R)-S-Lactoylglutathione + H2O <=> Glutathione + (R)-Lactate (R01736, EC 3.1.2.6). Catalysed by hydroxyacylglutathione hydrolase: THEYE_A1109.
  Nicotinamide-beta-riboside <=> Nicotinamide D-ribonucleotide. Nicotinamide D-ribonucleotide + H2O <=> Nicotinamide-beta-riboside + Orthophosphate (R02323, EC 3.1.3.5). Catalysed by 5'/3'-nucleotidase: surE.
  Nicotinamide D-ribonucleotide <=> NAD+. NAD+ + H2O <=> AMP + Nicotinamide D-ribonucleotide (R00103, EC 3.6.1.9). Catalysed by nucleoside triphosphate diphosphatase: THEYE_A2090.
  Nicotinamide D-ribonucleotide <=> NAD+. ATP + Nicotinamide D-ribonucleotide <=> Diphosphate + NAD+ (R00137, EC 2.7.7.18). Catalysed by nicotinate-nucleotide adenylyltransferase: nadD.
  Nicotinamide D-ribonucleotide <=> Nicotinate D-ribonucleotide. Nicotinamide D-ribonucleotide + H2O <=> Nicotinate D-ribonucleotide + Ammonia (R02322, EC 3.5.1.42). Catalysed by nicotinamide-nucleotide amidase: THEYE_A1997.
  Deoxyuridine <=> dUMP. dUMP + H2O <=> Deoxyuridine + Orthophosphate (R02102, EC 3.1.3.5). Catalysed by 5'/3'-nucleotidase: surE.
  beta-D-Fructose 6-phosphate <=> alpha-D-Glucose 6-phosphate. alpha-D-Glucose 6-phosphate <=> beta-D-Fructose 6-phosphate (R02740, EC 5.3.1.9). Catalysed by glucose-6-phosphate isomerase: pgi.
  3-Oxoacyl-[acyl-carrier protein] <=> (3R)-3-Hydroxyacyl-[acyl-carrier protein]. (3R)-3-Hydroxyacyl-[acyl-carrier protein] + NADP+ <=> 3-Oxoacyl-[acyl-carrier protein] + NADPH + H+ (R02767, EC 1.1.1.100). Catalysed by 3-oxoacyl-[acyl-carrier protein] reductase: fabG.
  (3R)-3-Hydroxyacyl-[acyl-carrier protein] <=> trans-2,3-Dehydroacyl-[acyl-carrier protein]. (3R)-3-Hydroxyacyl-[acyl-carrier protein] <=> trans-2,3-Dehydroacyl-[acyl-carrier protein] + H2O (R10208, EC 4.2.1.59). Catalysed by 3-hydroxyacyl-[acyl-carrier-protein] dehydratase: fabZ.
  UDP-N-acetylmuramoyl-L-alanine <=> UDP-N-acetylmuramoyl-L-alanyl-D-glutamate. ATP + UDP-N-acetylmuramoyl-L-alanine + D-Glutamate <=> ADP + Orthophosphate + UDP-N-acetylmuramoyl-L-alanyl-D-glutamate (R02783, EC 6.3.2.9). Catalysed by UDP-N-acetylmuramoylalanine--D-glutamate ligase: murD (THEYE_A1324).
  UDP-N-acetylmuramoyl-L-alanyl-gamma-D-glutamyl-L-lysine <=> UDPMurNAc(oyl-L-Ala-D-gamma-Glu-L-Lys-D-Ala-D-Ala). ATP + UDP-N-acetylmuramoyl-L-alanyl-gamma-D-glutamyl-L-lysine + D-Alanyl-D-alanine <=> ADP + Orthophosphate + UDPMurNAc(oyl-L-Ala-D-gamma-Glu-L-Lys-D-Ala-D-Ala) (R04573, EC 6.3.2.10). Catalysed by UDP-N-acetylmuramoyl-tripeptide--D-alanyl-D-alanine ligase: murF.
  UDPMurNAc(oyl-L-Ala-D-gamma-Glu-L-Lys-D-Ala-D-Ala) <=> MurAc(oyl-L-Ala-D-gamma-Glu-L-Lys-D-Ala-D-Ala)-diphospho-undecaprenol. UDPMurNAc(oyl-L-Ala-D-gamma-Glu-L-Lys-D-Ala-D-Ala) + di-trans,poly-cis-Undecaprenyl phosphate <=> UMP + MurAc(oyl-L-Ala-D-gamma-Glu-L-Lys-D-Ala-D-Ala)-diphospho-undecaprenol (R05629, EC 2.7.8.13). Catalysed by phospho-N-acetylmuramoyl-pentapeptide-transferase: mraY.
  MurAc(oyl-L-Ala-D-gamma-Glu-L-Lys-D-Ala-D-Ala)-diphospho-undecaprenol <=> Undecaprenyl-diphospho-N-acetylmuramoyl-(N-acetylglucosamine)-L-alanyl-gamma-D-glutamyl-L-lysyl-D-alanyl-D-alanine. MurAc(oyl-L-Ala-D-gamma-Glu-L-Lys-D-Ala-D-Ala)-diphospho-undecaprenol + UDP-N-acetyl-alpha-D-glucosamine <=> Undecaprenyl-diphospho-N-acetylmuramoyl-(N-acetylglucosamine)-L-alanyl-gamma-D-glutamyl-L-lysyl-D-alanyl-D-alanine + UDP (R05662, EC 2.4.1.227). Catalysed by UDP-N-acetylglucosamine--N-acetylmuramyl-(pentapeptide) pyrophosphoryl-undecaprenol N-acetylglucosamine transferase: murG.
  XTP <=> Xanthosine 5'-phosphate. XTP + H2O <=> Xanthosine 5'-phosphate + Diphosphate (R02720, EC 3.6.1.66). Catalysed by XTP/dITP diphosphohydrolase: rdgB.
  Pantetheine <=> Pantetheine 4'-phosphate. ATP + Pantetheine <=> ADP + Pantetheine 4'-phosphate (R02971, EC 2.7.1.33). Catalysed by type III pantothenate kinase: THEYE_A1610, THEYE_A1662.
  UDP-N-acetylmuramoyl-L-alanine <=> UDP-N-acetylmuramate. ATP + UDP-N-acetylmuramate + L-Alanine <=> ADP + Orthophosphate + UDP-N-acetylmuramoyl-L-alanine (R03193, EC 6.3.2.8). Catalysed by UDP-N-acetylmuramate--alanine ligase: murC (THEYE_A1321).
  2',3'-Cyclic AMP <=> 3'-AMP. 2',3'-Cyclic AMP + H2O <=> 3'-AMP (R03537, EC 3.1.4.16). Catalysed by 2',3'-cyclic-nucleotide 2'-phosphodiesterase: THEYE_A1341.
  3'-AMP <=> Adenosine. 3'-AMP + H2O <=> Adenosine + Orthophosphate (R01562, EC 3.1.3.6). Catalysed by 5'/3'-nucleotidase: surE.
  2',3'-Cyclic UMP <=> 3'-UMP. 2',3'-Cyclic UMP + H2O <=> 3'-UMP (R03538, EC 3.1.4.16). Catalysed by 2',3'-cyclic-nucleotide 2'-phosphodiesterase: THEYE_A1341.
  3'-UMP <=> Uridine. 3'-UMP + H2O <=> Uridine + Orthophosphate (R01877, EC 3.1.3.6). Catalysed by 5'/3'-nucleotidase: surE.
  Carbamate <=> Carbamoyl phosphate. ATP + Carbamate <=> ADP + Carbamoyl phosphate (R01395, EC 6.3.5.5). Catalysed by carbamoyl-phosphate synthase large subunit: carB; carbamoyl-phosphate synthase small subunit: carA.
  D-Allose 6-phosphate <=> D-Allulose 6-phosphate (R09030, EC 5.3.1.6). Catalysed by ribose 5-phosphate isomerase B: rpiB.
  Hydrogen selenide <=> Selenophosphoric acid. ATP + Hydrogen selenide + H2O <=> AMP + Selenophosphoric acid + Orthophosphate (R03595, EC 2.7.9.3). Catalysed by selenide, water dikinase: selD (THEYE_A0364).
  Selenophosphoric acid <=> L-Selenocysteinyl-tRNA(Sec). L-Seryl-tRNA(Sec) + Selenophosphoric acid <=> L-Selenocysteinyl-tRNA(Sec) + Orthophosphate (R08219, EC 2.9.1.1). Catalysed by L-seryl-tRNA(Ser) seleniumtransferase: selA (THEYE_A0538).
  Phylloquinone <=> Phylloquinol. Phylloquinone + NADH + H+ <=> Phylloquinol + NAD+ (R03816, EC 1.6.5.2). Catalysed by NAD(P)H dehydrogenase (quinone): THEYE_A0331, THEYE_A1164.
  Glutaminyl-tRNA <=> L-Glutamyl-tRNA(Gln). Glutaminyl-tRNA + L-Glutamate + Orthophosphate + ADP <=> L-Glutamyl-tRNA(Gln) + L-Glutamine + ATP + H2O (R03905, EC 6.3.5.7). Catalysed by aspartyl-tRNA(Asn)/glutamyl-tRNA(Gln) amidotransferase subunit A: THEYE_A1150; aspartyl-tRNA(Asn)/glutamyl-tRNA(Gln) amidotransferase subunit B: THEYE_A1151; aspartyl-tRNA(Asn)/glutamyl-tRNA(Gln) amidotransferase subunit C: gatC (THEYE_A1873).
  2',3'-Cyclic CMP <=> 3'-CMP. 2',3'-Cyclic CMP + H2O <=> 3'-CMP (R03929, EC 3.1.4.16). Catalysed by 2',3'-cyclic-nucleotide 2'-phosphodiesterase: THEYE_A1341.
  3'-CMP <=> Cytidine. 3'-CMP + H2O <=> Cytidine + Orthophosphate (R02370, EC 3.1.3.6). Catalysed by 5'/3'-nucleotidase: surE.
  Selenohomocysteine <=> L-Selenomethionine. Selenohomocysteine + 5-Methyltetrahydropteroyltri-L-glutamate <=> L-Selenomethionine + Tetrahydropteroyltri-L-glutamate (R09365, EC 2.1.1.14). Catalysed by 5-methyltetrahydropteroyltriglutamate--homocysteine methyltransferase: metE.
  L-Selenomethionine <=> Selenomethionyl-tRNA(Met). ATP + L-Selenomethionine + tRNA(Met) <=> AMP + Diphosphate + Selenomethionyl-tRNA(Met) (R04773, EC 6.1.1.10). Catalysed by methionyl-tRNA synthetase: metG (THEYE_A0382).
  2',3'-Cyclic GMP <=> Guanosine 3'-phosphate. 2',3'-Cyclic GMP + H2O <=> Guanosine 3'-phosphate (R05135, EC 3.1.4.16). Catalysed by 2',3'-cyclic-nucleotide 2'-phosphodiesterase: THEYE_A1341.
  Guanosine 3'-phosphate <=> Guanosine. Guanosine 3'-phosphate + H2O <=> Guanosine + Orthophosphate (R02148, EC 3.1.3.6). Catalysed by 5'/3'-nucleotidase: surE.
  trans-3-Chloroallyl aldehyde <=> trans-3-Chloro-2-propene-1-ol. trans-3-Chloro-2-propene-1-ol + NAD+ <=> trans-3-Chloroallyl aldehyde + NADH + H+ (R05233, EC 1.1.1.1). Catalysed by alcohol dehydrogenase, propanol-preferring: THEYE_A0694.
  cis-3-Chloroallyl aldehyde <=> cis-3-Chloro-2-propene-1-ol. cis-3-Chloro-2-propene-1-ol + NAD+ <=> cis-3-Chloroallyl aldehyde + NADH + H+ (R05234, EC 1.1.1.1). Catalysed by alcohol dehydrogenase, propanol-preferring: THEYE_A0694.
  Linamarin <=> Acetone cyanohydrin. Linamarin + H2O <=> Acetone cyanohydrin + beta-D-Glucose (R10040, EC 3.2.1.21). Catalysed by beta-glucosidase: THEYE_A1789.
  (S)-2-Aminobutanoate <=> 2-Oxobutanoate. (S)-2-Aminobutanoate + 2-Oxoglutarate <=> 2-Oxobutanoate + L-Glutamate (R10991, EC 2.6.1.42). Catalysed by branched-chain amino acid aminotransferase: ilvE.
  H. pylori KDO2-lipid IVA <=> Stearoyl-KDO2-lipid IVA. Octadecanoyl-[acyl-carrier protein] + H. pylori KDO2-lipid IVA <=> Stearoyl-KDO2-lipid IVA + Acyl-carrier protein (R12193, EC 2.3.1.-). Catalysed by Kdo2-lipid IVA lauroyltransferase/acyltransferase: THEYE_A2093.
  Acyl-[acyl-carrier protein] <=> Acyl phosphate. Acyl-[acyl-carrier protein] + Orthophosphate <=> Acyl phosphate + Acyl-carrier protein (R12240, EC 2.3.1.274). Catalysed by phosphate acyltransferase: plsX (THEYE_A1478).
  Daidzin <=> Daidzein. Daidzin + H2O <=> Daidzein + beta-D-Glucose (R13051, EC 3.2.1.21). Catalysed by beta-glucosidase: THEYE_A1789.
  Acyl-[acyl-carrier protein] + Malonyl-[acyl-carrier protein] <=> 3-Oxoacyl-[acyl-carrier protein] + CO2 + Acyl-carrier protein (R02768, EC 2.3.1.179). Catalysed by 3-oxoacyl-[acyl-carrier-protein] synthase II: THEYE_A0103.

Other genes on the map:
  THEYE_A0299: hypothetical protein [K02107]
  atpB (THEYE_A1530): ATP synthase F0, A subunit [K02108]
  THEYE_A0236: ATP synthase B' chain, putative [K02109]
  atpF (THEYE_A0237): ATP synthase F0, B subunit [K02109]
  THEYE_A1529: ATP synthase C chain [K02110]
  atpA (THEYE_A0239): ATP synthase F1, alpha subunit [K02111; EC 7.1.2.2, 7.2.2.1]
  atpD (THEYE_A0241): ATP synthase F1, beta subunit [K02112; EC 7.1.2.2, 7.2.2.1]
  atpH (THEYE_A0238): ATP synthase F1, delta subunit [K02113]
  atpC (THEYE_A0242): ATP synthase F1, epsilon subunit [K02114]
  atpG (THEYE_A0240): ATP synthase F1, gamma subunit [K02115]
  THEYE_A1160: hypothetical protein [K02637]
  rfaF (THEYE_A0945): lipopolysaccharide heptosyltransferase II [K02841; EC 2.4.99.23]
  THEYE_A1549: WabG [K02844; EC 2.4.1.-]
  THEYE_A0427: O-Antigen Polymerase family [K02847; EC 2.4.99.26]
  THEYE_A0426: glycosyl transferase, family 9 [K02849; EC 2.4.99.25]
  THEYE_A1548: lipopolysaccharide heptosyltransferase III, putative [K02849; EC 2.4.99.25]
  THEYE_A1329: stage V sporulation protein D [K03587; EC 3.4.16.4]
  mtgA (THEYE_A0140): monofunctional biosynthetic peptidoglycan transglycosylase [K03814; EC 2.4.99.28]
  THEYE_A1159: menaquinol-Cytochrome c reductase cytochrome b subunit [K03887; EC 7.1.1.8]
  THEYE_A1600: penicillin-binding protein 1 [K05366; EC 2.4.99.28, 3.4.16.4]
  THEYE_A1652: penicillin-binding protein 1 [K05366; EC 2.4.99.28, 3.4.16.4]
  THEYE_A1989: penicillin-binding protein 1 [K05366; EC 2.4.99.28, 3.4.16.4]
  THEYE_A1845: penicillin-binding protein 2 [K05515; EC 3.4.16.4]
  THEYE_A1325: D-alanyl-D-alanine carboxypeptidase [K07258; EC 3.4.16.4]

This pathway is Metabolic pathways - Thermodesulfovibrio yellowstonii.
KEGG pathway tye01100

Modules complete in this genome:
  Lysine biosynthesis, DAP aminotransferase pathway, aspartate => lysine (M00527)
  Valine/isoleucine biosynthesis, pyruvate => valine / 2-oxobutanoate => isoleucine (M00019)
  Shikimate pathway, phosphoenolpyruvate + erythrose-4P => chorismate (M00022)
  Tryptophan biosynthesis, chorismate => tryptophan (M00023)
  Ornithine biosynthesis, glutamate => ornithine (M00028)
  Adenine ribonucleotide biosynthesis, IMP => ADP,ATP (M00049)
  Guanine ribonucleotide biosynthesis, IMP => GDP,GTP (M00050)
  Pyrimidine ribonucleotide biosynthesis, UMP => UDP/UTP,CDP/CTP (M00052)
  CMP-KDO biosynthesis, ribulose-5P => CMP-KDO (M00063)
  C1-unit interconversion, prokaryotes (M00140)
  C1-unit interconversion, eukaryotes (M00141)
  Succinate dehydrogenase, prokaryotes (M00149)
  Citrate cycle, first carbon oxidation, oxaloacetate => 2-oxoglutarate (M00010)
  Glycolysis, core module involving three-carbon compounds (M00002)
  PRPP biosynthesis, ribose-5P => PRPP (M00005)
  Glycolysis (Embden-Meyerhof pathway), glucose => pyruvate (M00001)
  NAD biosynthesis, aspartate => quinolinate => NAD (M00115)
  Pantothenate biosynthesis, valine/L-aspartate => pantothenate (M00119)
  Pentose phosphate pathway, non-oxidative phase, fructose-6P => ribose-5P (M00007)
  Proline biosynthesis, glutamate => proline (M00015)
  Coenzyme A biosynthesis, pantothenate => CoA (M00120)
  Biotin biosynthesis, pimeloyl-ACP/CoA => biotin (M00123)
  UDP-Glc biosynthesis, Glc => UDP-Glc (M00549)
  F-type ATPase, prokaryotes and chloroplasts (M00157)
  Biotin biosynthesis, BioW pathway, pimelate => pimeloyl-CoA => biotin (M00577)
  Leucine biosynthesis, 2-oxoisovalerate => 2-oxoisocaproate (M00432)
  Fatty acid biosynthesis, initiation (M00082)
  Dissimilatory sulfate reduction, sulfate => H2S (M00596)
  Pyruvate oxidation, pyruvate => acetyl-CoA (M00307)
  Phosphatidylethanolamine (PE) biosynthesis, PA => PS => PE (M00093)
  Nitrogen fixation, nitrogen => ammonia (M00175)
  Arginine biosynthesis, ornithine => arginine (M00844)
  Siroheme biosynthesis, glutamyl-tRNA => siroheme (M00846)
  Glycogen biosynthesis, glucose-1P => glycogen/starch (M00854)
  UDP-GlcNAc biosynthesis, prokaryotes, Fru-6P => UDP-GlcNAc (M00909)
  UDP-MurNAc biosynthesis, Fru-6P => UDP-MurNAc (M00995)
  GDP-L-Fuc biosynthesis, GDP-Man => GDP-L-Fuc (M01016)
  PreQ1 biosynthesis, GTP => 7-Aminomethyl-7-deazaguanine (M00988)
  UDP-GlcA/GalA biosynthesis, UDP-Glc => UDP-GlcA => UDP-GalA (M00999)
  GDP-Man biosynthesis, Fru-6P => GDP-Man (M01000)

Related pathways:
  Glycolysis / Gluconeogenesis; Citrate cycle (TCA cycle); Pentose phosphate pathway; Pentose and glucuronate interconversions; Fructose and mannose metabolism; Galactose metabolism; Ascorbate and aldarate metabolism; Fatty acid biosynthesis; Ubiquinone and other terpenoid-quinone biosynthesis; Oxidative phosphorylation; Arginine biosynthesis; Purine metabolism; Pyrimidine metabolism; Alanine, aspartate and glutamate metabolism; Glycine, serine and threonine metabolism; Monobactam biosynthesis; Cysteine and methionine metabolism; Valine, leucine and isoleucine degradation; Valine, leucine and isoleucine biosynthesis; Lysine biosynthesis; Lysine degradation; Arginine and proline metabolism; Carbapenem biosynthesis; Histidine metabolism; Tyrosine metabolism; Phenylalanine metabolism; Phenylalanine, tyrosine and tryptophan biosynthesis; Novobiocin biosynthesis; beta-Alanine metabolism; Selenocompound metabolism; Cyanoamino acid metabolism; D-Amino acid metabolism; Glutathione metabolism; Starch and sucrose metabolism; Amino sugar and nucleotide sugar metabolism; Streptomycin biosynthesis; Lipopolysaccharide biosynthesis; O-Antigen nucleotide sugar biosynthesis; Peptidoglycan biosynthesis; Teichoic acid biosynthesis; Glycerolipid metabolism; Inositol phosphate metabolism; Glycerophospholipid metabolism; Pyruvate metabolism; Chloroalkane and chloroalkene degradation; Naphthalene degradation; Aminobenzoate degradation; Glyoxylate and dicarboxylate metabolism; Nitrotoluene degradation; Propanoate metabolism; Butanoate metabolism; C5-Branched dibasic acid metabolism; One carbon pool by folate; Methane metabolism; Carbon fixation by Calvin cycle; Other carbon fixation pathways; Thiamine metabolism; Riboflavin metabolism; Vitamin B6 metabolism; Nicotinate and nicotinamide metabolism; Pantothenate and CoA biosynthesis; Biotin metabolism; Lipoic acid metabolism; Folate biosynthesis; Porphyrin metabolism; Terpenoid backbone biosynthesis; Nitrogen metabolism; Sulfur metabolism; Degradation of flavonoids; Biosynthesis of various plant secondary metabolites; Biosynthesis of vancomycin group antibiotics
